One subsystem of Path2Models BMID000000141651, a genome-scale metabolic model of Wigglesworthia glossinidia endosymbiont of Glossina morsitans morsitans (Yale colony): 1 reaction.
The model assigns no subsystems; reactions are grouped by the KEGG pathway of their KEGG reaction, so a group may be only a fragment of its pathway. Arrows are two-way because the pipeline did not curate directions.

1. acetaldehyde:NAD+ oxidoreductase (CoA-acetylating), EC 1.2.1.10
   H(+) + NADH(2-) + acetyl-CoA(4-) ⇌ CoA + acetaldehyde + NAD(+)  (intracellular)

Subsystem: Xylene degradation